Fructose and mannose metabolism - Mesorhizobium sp. ANAO-SY3R2
KEGG pathway mess00051
Organism: Mesorhizobium sp. ANAO-SY3R2 (Prokaryotes > Bacteria > Alphaproteobacteria > Mesorhizobium)
Projected from a reference pathway through KEGG orthologs, so not all of it need apply to this organism.
Class: Metabolism > Carbohydrate metabolism

[Reactions]
D-Mannose 6-phosphate <=> D-Mannose 1-phosphate (R01818, EC 5.4.2.8). Catalysed by phosphomannomutase / phosphoglucomutase: ABSY17_18390.
D-Fructose => D-Fructose 6-phosphate. ATP + D-Fructose <=> ADP + D-Fructose 6-phosphate (R00760, EC 2.7.1.4). Catalysed by fructokinase: ABSY17_18475.
D-Fructose 6-phosphate => D-Fructose 1,6-bisphosphate. ATP + D-Fructose 6-phosphate <=> ADP + D-Fructose 1,6-bisphosphate (R00756, EC 2.7.1.11). Catalysed by ATP-dependent phosphofructokinase / diphosphate-dependent phosphofructokinase: ABSY17_07165.
D-Fructose 1,6-bisphosphate => D-Fructose 6-phosphate. D-Fructose 1,6-bisphosphate + H2O <=> D-Fructose 6-phosphate + Orthophosphate (R00762, EC 3.1.3.11). Catalysed by fructose-1,6-bisphosphatase II / sedoheptulose-1,7-bisphosphatase: glpX (ABSY17_14630).
D-Fructose 6-phosphate <=> D-Fructose 1,6-bisphosphate. Diphosphate + D-Fructose 6-phosphate <=> Orthophosphate + D-Fructose 1,6-bisphosphate (R00764, EC 2.7.1.90). Catalysed by ATP-dependent phosphofructokinase / diphosphate-dependent phosphofructokinase: ABSY17_07165.
D-Fructose 1,6-bisphosphate <=> D-Glyceraldehyde 3-phosphate. D-Fructose 1,6-bisphosphate <=> Glycerone phosphate + D-Glyceraldehyde 3-phosphate (R01068, EC 4.1.2.13). Catalysed by fructose-bisphosphate aldolase, class I: ABSY17_05510.
D-Glyceraldehyde 3-phosphate <=> Glycerone phosphate (R01015, EC 5.3.1.1). Catalysed by triosephosphate isomerase (TIM): tpiA (ABSY17_12625).
D-Fructose 1-phosphate <=> Glycerone phosphate + D-Glyceraldehyde (R02568, EC 4.1.2.13). Catalysed by fructose-bisphosphate aldolase, class I: ABSY17_05510.
D-Mannose => D-Mannose 6-phosphate. Protein N(pi)-phospho-L-histidine + D-Mannose <=> Protein histidine + D-Mannose 6-phosphate (R02630, EC 2.7.1.191). Catalysed by mannose PTS system EIIA component: ABSY17_23810.
2,4-Diketo-3-deoxy-L-fuconate => (S)-Lactate. 2,4-Diketo-3-deoxy-L-fuconate + H2O <=> (S)-Lactate + Pyruvate (R10691, EC 3.7.1.26). Catalysed by 2,4-didehydro-3-deoxy-L-rhamnonate hydrolase: ABSY17_02975, ABSY17_24575.
D-Sorbitol <=> D-Fructose. D-Sorbitol + NAD+ <=> D-Fructose + NADH + H+ (R00875, EC 1.1.1.-). Catalysed by galactitol 2-dehydrogenase / sorbitol dehydrogenase: ABSY17_21740.
alpha-D-Glucose <=> D-Fructose (R00878, EC 5.3.1.5). Catalysed by xylose isomerase: xylA (ABSY17_07185).
D-Sorbitol => Sorbitol 6-phosphate. Protein N(pi)-phospho-L-histidine + D-Sorbitol <=> Protein histidine + Sorbitol 6-phosphate (R05820, EC 2.7.1.198). Catalysed by glucitol/sorbitol PTS system EIIA component: ABSY17_03885; glucitol/sorbitol PTS system EIIB component: ABSY17_03880; glucitol/sorbitol PTS system EIIC component: ABSY17_03875.
L-Fuculose 1-phosphate => (S)-Lactaldehyde + Glycerone phosphate. L-Fuculose 1-phosphate <=> Glycerone phosphate + (S)-Lactaldehyde (R02262, EC 4.1.2.17). Catalysed by L-fuculose-phosphate aldolase: ABSY17_03385.
L-Fucono-1,5-lactone => L-Fuconate. L-Fucono-1,5-lactone + H2O <=> L-Fuconate (R10689, EC 3.1.1.120). Catalysed by L-fucono-1,5-lactonase: ABSY17_24595.
L-Fuconate => 2-Dehydro-3-deoxy-L-fuconate. L-Fuconate <=> 2-Dehydro-3-deoxy-L-fuconate + H2O (R03688, EC 4.2.1.68). Catalysed by L-fuconate dehydratase: ABSY17_24570.
2-Dehydro-3-deoxy-L-fuconate => 2,4-Diketo-3-deoxy-L-fuconate. 2-Dehydro-3-deoxy-L-fuconate + NAD+ <=> 2,4-Diketo-3-deoxy-L-fuconate + NADH + H+ (R10690, EC 1.1.1.434). Catalysed by 2-dehydro-3-deoxy-L-fuconate 4-dehydrogenase: ABSY17_24600.
alpha-L-Fucopyranose <=> beta-L-Fucopyranose (R10764, EC 5.1.3.29). Catalysed by L-fucose mutarotase: ABSY17_24610.
beta-L-Fucopyranose => L-Fucono-1,5-lactone. beta-L-Fucopyranose + NADP+ <=> L-Fucono-1,5-lactone + NADPH + H+ (R13105, EC 1.1.1.435). Catalysed by L-fucose dehydrogenase: ABSY17_24565.
Mannitol <=> D-Fructose. Mannitol + NAD+ <=> D-Fructose + NADH + H+ (R00868, EC 1.1.1.67). Catalysed by mannitol 2-dehydrogenase: ABSY17_21735.
D-Mannitol 1-phosphate <=> Mannitol. D-Mannitol 1-phosphate + H2O <=> Mannitol + Orthophosphate (R02167, EC 3.1.3.22). Catalysed by mannitol-1-/sugar-/sorbitol-6-phosphatase: ABSY17_11320.
